AGORA2 Escherichia coli O104 H4 str 11 03943: Methionine and cysteine metabolism
Organism: Escherichia coli O104 H4 str 11 03943
30 reactions and 42 genes.

- L-homoserine + Succinyl-CoA -> CoA + O-Succinyl-L-homoserine in the cytosol. homoserine O-succinyltransferase (EC 2.3.1.46), encoded by 1240777.3.2102.peg.
- L-cysteine + O-Succinyl-L-homoserine <-> L-cystathionine + H+ + Succinate in the cytosol. O-succinylhomoserine lyase reversible (EC 4.2.99.9), encoded by WP_001297633.1 or BAE63_RS08775.
- L-cystathionine + H2O -> L-homocysteine + Ammonium + Pyruvate in the cytosol. cystathionine b-lyase (EC 4.4.1.8), encoded by 1240777.3.729_18.peg.
- S-Adenosyl-L-homocysteine + H2O <-> Adenosine + L-homocysteine in the cytosol. Adenosylhomocysteinase (EC 3.3.1.1), encoded by WP_001007142.1.
- L-homocysteine + L-serine -> L-cystathionine + H2O in the cytosol. Cystathionine Beta-Synthase (EC 4.2.1.22), encoded by 1240777.3.5218_5.peg or 1240777.3.5225_7.peg.
- 5-Methyltetrahydrofolate + L-homocysteine -> H+ + L-methionine + 5,6,7,8-Tetrahydrofolate in the cytosol. Methionine Synthase (EC 2.1.1.13), encoded by 1240777.3.2109.peg.
- ATP + H2O + L-methionine -> S-Adenosyl-L-methionine + phosphate + Diphosphate in the cytosol. Methionine Adenosyltransferase (EC 2.5.1.6), encoded by BAE63_RS02620 or BAE63_RS27680.
- 5 Methyltetrahydropteroyltri L glutamate + S-Adenosyl-L-homocysteine + H+ <-> S-Adenosyl-L-methionine + Tetrahydropteroyltri L glutamate in the cytosol. Methyltransferase (EC 2.1.1.-), encoded by WP_000153961.1 or BAE63_RS08160.
- S-Adenosyl-L-methionine + (S)-Coclaurine <-> S-Adenosyl-L-homocysteine + H+ + (S)-N-Methylcoclaurine in the cytosol. S-adenosyl-L-methionine:(S)-coclaurine-N-methyltransferase, encoded by WP_001286556.1 or BAE63_RS14390.
- S-Adenosyl-L-homocysteine + H2O <-> Adenine + S-Ribosyl-L-homocysteine in the cytosol. S-adenosylhomocysteine nucleosidase reversible (EC 3.2.2.9), encoded by BAE63_RS13700 and BAE63_RS13700.
- S-Ribosyl-L-homocysteine -> 4,5-dihydroxy-2,3-pentanedione + L-homocysteine in the cytosol. S-ribosylhomocysteine cleavage enzyme (EC 4.4.1.21), encoded by BAE63_RS27495 or WP_001130210.1.
- 5 Methyltetrahydropteroyltri L glutamate + L-homocysteine -> L-methionine + Tetrahydropteroyltri L glutamate in the cytosol. 5 methyltetrahydropteroyltriglutamate homocysteine S methyltransferase (EC 2.1.1.14), encoded by 1240777.3.1664_18.peg.
- H2O + L-methionine -> 2-Oxobutanoate + Methanethiol + Ammonium in the cytosol. methionine g lyase (EC 4.4.1.11), encoded by BAE63_RS23420.
- H2O + O-Succinyl-L-homoserine <-> 2-Oxobutanoate + H+ + Ammonium + Succinate in the cytosol. O-succinylhomoserine lyase (elimination), reversible (EC 4.2.99.9), encoded by BAE63_RS08775 or WP_001297633.1.
- L-methionine <-> 2-Aminobut-2-enoate + Methanethiol in the cytosol. L-methionine methanethiol-lyase, encoded by BAE63_RS23420.
- L-Methionine Sulfoxide + Reduced thioredoxin <-> H2O + L-methionine + Oxidized thioredoxin in the cytosol. L-methionine-S-oxide reductase, reversible (EC 1.8.4.13, 1.8.4.14), encoded by BAE63_RS11835.
- O-Acetyl-L-serine + Reduced thioredoxin + thiosulfate(2-) <-> Acetate + L-cysteine + H+ + Sulfite + Oxidized thioredoxin in the cytosol. cysteine synthase (Thiosulfate) (EC 2.5.1.47), encoded by BAE63_RS26235.
- L-cysteine + H2O -> Hydrogen sulfide + Ammonium + Pyruvate in the cytosol. Cysteine Desulfhydrase (EC 4.4.1.1), encoded by BAE63_RS03465 or WP_001315867.1.
- O-Acetyl-L-serine + Hydrogen sulfide -> Acetate + L-cysteine + H+ in the cytosol. cysteine synthase (EC 2.5.1.47), encoded by 1240777.3.5218_5.peg or 1240777.3.5225_7.peg.
- 2-Oxoglutarate + L-cysteine <-> L-glutamate + 3-mercaptopyruvate in the cytosol. Cysteine Transaminase (EC 2.6.1.1, 2.6.1.3), encoded by WP_000612044.1.
- 2-keto-4-methylthiobutyrate + L-glutamate -> 2-Oxoglutarate + L-methionine in the cytosol. 2-keto-4-methylthiobutyrate transamination (EC 2.6.1.5, 2.6.1.57), encoded by BAE63_RS17880.
- 3-mercaptopyruvate + Sulfite -> Pyruvate + thiosulfate(2-) in the cytosol. 3-Mercaptopyruvate:Cyanide Sulfurtransferase (EC 2.8.1.2), encoded by BAE63_RS19100 or WP_000951213.1.
- 3-Sulfolactate <-> H+ + Pyruvate + Sulfite in the cytosol. 3-sulfolactate bisulfite-lyase, encoded by WP_001237796.1 or BAE63_RS15305.
- 3-Mercaptolactate + NAD+ <-> H+ + 3-mercaptopyruvate + NADH in the cytosol. 3-Mercaptolactate:NAD+ Oxidoreductase (EC 1.1.1.27), encoded by BAE63_RS06675.
- hydrogen cyanide + 3-mercaptopyruvate -> H+ + Pyruvate + thiocyanate in the cytosol. 3-Mercaptopyruvate Sulfurtransferase (EC 2.8.1.2), encoded by WP_000951213.1 or BAE63_RS19100.
- O-Acetyl-L-homoserine + L-cysteine -> Acetate + L-cystathionine + H+ in the cytosol. O-Acetyl-L-homoserine succinate-lyase (adding cysteine) (EC 2.5.1.48), encoded by 1240777.3.1782.peg.
- 3 S-Adenosyl-L-methionine <-> 3 5-Methylthioadenosine + 4 H+ + Nicotianamine in the cytosol. S-adenosyl-L-methionine:S-adenosyl-L-methionine 3-amino-3-carboxypropyltransferase, encoded by BAE63_RS26235.
- Phosphoadenosine phosphosulfate + Reduced thioredoxin -> 2 H+ + adenosine 3,5-bismonophosphate(4-) + Sulfite + Oxidized thioredoxin in the cytosol. RE3009C, encoded by (BAE63_RS01620 and unknown gene) or (WP_000213043.1 or WP_000526492.1).
- Acetyl-CoA + L-serine -> O-Acetyl-L-serine + CoA in the cytosol. Serine acetyltransferase (EC 2.3.1.30), encoded by 1240777.3.1375_1.peg or 1240777.3.3178_1.peg or 1240777.3.3352_4.peg.
- L-serine -> Ammonium + Pyruvate in the cytosol. L-Serine Ammonia-Lyase Ec:4.3.1.17, encoded by WP_000624298.1 or WP_000622115.1 or ((BAE63_RS22515 or BAE63_RS01800 or BAE63_RS03995) and (BAE63_RS22515 or BAE63_RS01800 or BAE63_RS03995)).